Pathway: Selenocompound metabolism - Alteromonas sp. 4B03
KEGG pathway alts00450
Organism: Alteromonas sp. 4B03 (Prokaryotes > Bacteria > other Gammaproteobacteria > Alteromonas)
The steps and any description are KEGG's general ones. This genome's genes are matched to them by orthology.
Only part of this genome's gene assignments is listed here.
Class: Metabolism > Metabolism of other amino acids

## Reactions
* Selenate => Adenylyl selenate. ATP + Selenate <=> Diphosphate + Adenylyl selenate (R04929, EC 2.7.7.4). Catalysed by sulfate adenylyltransferase subunit 2: cysD (VYL94_05835).
